O-glycan degradation in Lactobacillus rhamnosus LRHMDP3
Subsystem of AGORA2 Lactobacillus rhamnosus LRHMDP3, a genome-scale metabolic model of Lactobacillus rhamnosus LRHMDP3, version 2.01. It holds 5 reactions and 5 genes.
Reactions are grouped by the subsystem they have in other AGORA2 strains.

- CMP-N-acetyl-beta-neuraminate(2-) + ganglioside GM1 ⇌ CMP + GD1b + H+ in the cytoplasm. GD1b synthase, encoded by LRHMDP3_RS12640.
- N-Acetyl-D-galactosaminyl-1,4-beta-N-acetylneuraminyl-2,3-alpha-D- galactosyl-1,4-beta-D-glucosylceramide + CMP-N-acetyl-beta-neuraminate(2-) ⇌ CMP + GD2 + H+ in the cytoplasm. GD2 synthase, encoded by LRHMDP3_RS12640.
- CMP-N-acetyl-beta-neuraminate(2-) + GT1a ⇌ CMP + GQ1 + H+ in the cytoplasm. GQ1 synthase, encoded by LRHMDP3_RS12640.
- CMP-N-acetyl-beta-neuraminate(2-) + N-acetylneuraminosyl-D-galactosyl-N-acetyl-D-galactosaminyl-(N-acetylneuraminosyl)-D-galactosyl-D-glucosylceramide dianion ⇌ CMP + GT1b + H+ in the cytoplasm. GT1b synthase, encoded by LRHMDP3_RS12640.
- GT1b + H2O → N-acetylneuraminate + GD1b in the cytoplasm. Sialidase, Cytosol (Neu2), encoded by LRHMDP3_RS09155 or LRHMDP3_RS07515 or LRHMDP3_RS08585 or WP_005715021.1.